A KEGG organism pathway
Organism: Pseudarthrobacter sp. L1SW (Prokaryotes > Bacteria > Actinomycetota > Pseudarthrobacter)
Projected from a reference pathway through KEGG orthologs, so not all of it need apply to this organism.
Only part of this genome's gene assignments is listed here.

Interactions and regulation (reference wiring, genes placed by orthology)
Key: -> activation, -| inhibition, => induced expression, =| repressed expression, --- binding, -+- dissociation, ..> indirect effect, -/- lost interaction, ... state change.
Orthophosphate is linked to the complex of pstB + pstA + pstC + pstS (relation type not given)
Lipopolysaccharide is linked to the complex of KTR40_12095 [wzt] + KTR40_12100 [wzm] (relation type not given)
Alkanesulfonate is linked to the complex of KTR40_13985 [ssuB] + KTR40_13980 [ssuC] + KTR40_00780 [ssuA]/KTR40_13990 [ssuA] (relation type not given)
Lipo-oligosaccharide is linked to the complex of KTR40_05475 [nodI] + KTR40_05480 [nodJ]/KTR40_05485 [nodJ] (relation type not given)
Fe3+ is linked to the complex of KTR40_03055 [afuC]/KTR40_18490 [afuC] + KTR40_03060 [afuB]/KTR40_18495 [afuB] + KTR40_03065 [afuA]/KTR40_18485 [afuA] (relation type not given)
Molybdate is linked to the complex of KTR40_17025 [modC] + KTR40_17030 [modB] + modA (relation type not given)
L-Glutamate is linked to the complex of KTR40_12605 [gluA] + KTR40_12620 [gluD] + KTR40_12615 [gluC] + KTR40_12610 [gluB] (relation type not given)
Maltose/Maltodextrin is linked to the complex of ugpC/KTR40_17085 [msmX] + KTR40_01385 [malF] + KTR40_01380 [malE] (relation type not given)
Betaine/Choline/L-Proline is linked to the complex of KTR40_12765 [opuA] + KTR40_12760 [opuBD] + KTR40_12750 [opuC] (relation type not given)
Galactose oligosaccharide/Cyclomaltodextrin/Maltodextrin is linked to the complex of ugpC/KTR40_17085 [msmX] + KTR40_01390 [ganQ] (relation type not given)
L-Valine/L-Leucine/L-Isoleucine is linked to the complex of KTR40_05660 [livF] + KTR40_05665 [livG] + KTR40_05670 [livM] + KTR40_05675 [livH] + KTR40_05655 [livK] (relation type not given)
Melibiose/Raffinose/Isomaltotriose is linked to the complex of ugpC/KTR40_17085 [msmX] + KTR40_00535 [msmG] group (KTR40_00535 [msmG], KTR40_00620 [msmG], KTR40_00875 [msmG], KTR40_04495 [msmG], KTR40_08525 [msmG]) + KTR40_00540 [msmF] group (KTR40_00540 [msmF], KTR40_00615 [msmF], KTR40_00880 [msmF], KTR40_04500 [msmF], KTR40_08520 [msmF]) + KTR40_00545 [msmE] group (KTR40_00545 [msmE], KTR40_00610 [msmE], KTR40_00885 [msmE], KTR40_04505 [msmE], KTR40_08515 [msmE]) (relation type not given)
Mannitol/D-Sorbitol is linked to ugpC/KTR40_17085 [msmX] (relation type not given)
Sucrose/Maltose/alpha,alpha-Trehalose is linked to ugpC/KTR40_17085 [msmX] (relation type not given)
Oligopeptide is linked to the complex of KTR40_12685 [oppF] + KTR40_12690 [oppC] + KTR40_12695 [oppB] + KTR40_12700 [oppA] (relation type not given)
alpha,alpha-Trehalose/Maltose is linked to the complex of KTR40_02565 [thuG]/KTR40_17320 [thuG] + KTR40_02560 [thuF]/KTR40_17315 [thuF] + KTR40_02555 [thuE]/KTR40_17310 [thuE] (relation type not given)
Glutathione is linked to the complex of KTR40_18355 [gsiA] + KTR40_18360 [gsiD] + KTR40_18365 [gsiC] + KTR40_12705 [gsiB]/KTR40_18350 [gsiB] (relation type not given)
Cellobiose is linked to the complex of ugpC/KTR40_17085 [msmX] + KTR40_00300 [cebG] + KTR40_00295 [cebF] + KTR40_00290 [cebE] (relation type not given)
alpha-1,5-L-Arabinobiose/alpha-1,5-L-Arabinotriose/alpha-1,5-L-Arabinotetraose is linked to ugpC/KTR40_17085 [msmX] (relation type not given)
Chitobiose is linked to ugpC/KTR40_17085 [msmX] (relation type not given)
Manganese is linked to the complex of KTR40_15120 [mntA] + KTR40_15115 [mntB] + KTR40_15125 [mntC] (relation type not given)
Coelichelin/Fe-enterobactin is linked to the complex of KTR40_18060 [fagD] + KTR40_18055 [fepD] + KTR40_18045 [fepC] + KTR40_18050 [fepG] (relation type not given)
D-Glucose/D-Mannose is linked to ugpC/KTR40_17085 [msmX] (relation type not given)
Adenosine/Inosine/Uridine is linked to the complex of KTR40_05565 [bmpA] + KTR40_05580 [nupC] + KTR40_05570 [nupA] + KTR40_05575 [nupB] (relation type not given)
AI-2/D-Ribose/D-Xylose is linked to the complex of KTR40_05030 [rbsA] + KTR40_05035 [rbsC] + KTR40_05025 [rbsB] (relation type not given)
Biotin is linked to the complex of KTR40_09005 [bioN] + KTR40_09010 [bioM] + KTR40_09015 [bioY] (relation type not given)
Biotin is linked to the complex of KTR40_07905 [ecfT]/KTR40_17605 [ecfT] + KTR40_09015 [bioY] (relation type not given)

Genes
KTR40_05665: ABC transporter ATP-binding protein [K01995]
KTR40_05660: ABC transporter ATP-binding protein [K01996]
KTR40_05675: branched-chain amino acid ABC transporter permease [K01997]
KTR40_05670: branched-chain amino acid ABC transporter permease [K01998]
KTR40_05655: ABC transporter substrate-binding protein [K01999]
KTR40_03055: ABC transporter ATP-binding protein [K02010; EC 7.2.2.7]
KTR40_18490: ABC transporter ATP-binding protein [K02010; EC 7.2.2.7]
KTR40_03060: iron ABC transporter permease [K02011]
KTR40_18495: iron ABC transporter permease [K02011]
KTR40_03065: iron ABC transporter substrate-binding protein [K02012]
KTR40_18485: extracellular solute-binding protein [K02012]
KTR40_17025: ABC transporter ATP-binding protein [K02017; EC 7.3.2.5]
KTR40_17030: ABC transporter permease [K02018]
modA (KTR40_17035): (GenBank) molybdate ABC transporter substrate-binding protein [K02020]
pstB (KTR40_01630): (GenBank) phosphate ABC transporter ATP-binding protein PstB [K02036; EC 7.3.2.1]
pstC (KTR40_01620): (GenBank) phosphate ABC transporter permease subunit PstC [K02037]
pstA (KTR40_01625): (GenBank) phosphate ABC transporter permease PstA [K02038]
pstS (KTR40_01615): (GenBank) phosphate ABC transporter substrate-binding protein PstS [K02040]
KTR40_09015: biotin transporter BioY [K03523]
KTR40_12750: ABC transporter substrate-binding protein [K05845]
KTR40_12760: ABC transporter permease [K05846]
KTR40_12765: ATP-binding cassette domain-containing protein [K05847; EC 7.6.2.9]
KTR40_05565: BMP family ABC transporter substrate-binding protein [K07335]
KTR40_12100: ABC transporter permease [K09690]
KTR40_12095: ABC transporter ATP-binding protein [K09691; EC 7.5.2.14]
KTR40_05480: ABC transporter permease [K09694]
KTR40_05485: ABC transporter permease [K09694]
KTR40_05475: ABC transporter ATP-binding protein [K09695]
ftsX (KTR40_11970): (GenBank) permease-like cell division protein FtsX [K09811]
ftsE (KTR40_11975): (GenBank) cell division ATP-binding protein FtsE [K09812]
KTR40_12610: glutamate ABC transporter substrate-binding protein [K10005]
KTR40_12615: amino acid ABC transporter permease [K10006]
KTR40_12620: ABC transporter permease subunit [K10007]
KTR40_12605: amino acid ABC transporter ATP-binding protein [K10008; EC 7.4.2.1]
KTR40_01380: maltose ABC transporter substrate-binding protein [K10108]
KTR40_01385: ABC transporter permease subunit [K10109]
ugpC (KTR40_03720): (GenBank) sn-glycerol-3-phosphate ABC transporter ATP-binding protein UgpC [K10112; EC 7.5.2.-]
KTR40_17085: ABC transporter ATP-binding protein [K10112; EC 7.5.2.-]
KTR40_00545: extracellular solute-binding protein [K10117]
KTR40_00610: extracellular solute-binding protein [K10117]
KTR40_00885: extracellular solute-binding protein [K10117]
KTR40_04505: extracellular solute-binding protein [K10117]
KTR40_08515: extracellular solute-binding protein [K10117]
KTR40_00540: sugar ABC transporter permease [K10118]
KTR40_00615: sugar ABC transporter permease [K10118]
KTR40_00880: sugar ABC transporter permease [K10118]
KTR40_04500: sugar ABC transporter permease [K10118]
KTR40_08520: sugar ABC transporter permease [K10118]
KTR40_00535: carbohydrate ABC transporter permease [K10119]
KTR40_00620: carbohydrate ABC transporter permease [K10119]
KTR40_00875: carbohydrate ABC transporter permease [K10119]
KTR40_04495: carbohydrate ABC transporter permease [K10119]
KTR40_08525: carbohydrate ABC transporter permease [K10119]
KTR40_02555: ABC transporter substrate-binding protein [K10236]
KTR40_17310: ABC transporter substrate-binding protein [K10236]
KTR40_02560: sugar ABC transporter permease [K10237]
KTR40_17315: sugar ABC transporter permease [K10237]
KTR40_02565: carbohydrate ABC transporter permease [K10238]
KTR40_17320: carbohydrate ABC transporter permease [K10238]
KTR40_00290: extracellular solute-binding protein [K10240]
KTR40_00295: sugar ABC transporter permease [K10241]
KTR40_00300: carbohydrate ABC transporter permease [K10242]
KTR40_05025: substrate-binding domain-containing protein [K10439]
KTR40_05035: ABC transporter permease [K10440]
KTR40_05030: sugar ABC transporter ATP-binding protein [K10441; EC 7.5.2.7]
KTR40_01725: sugar-binding protein [K10546]
KTR40_05410: sugar-binding protein [K10546]
KTR40_01735: sugar ABC transporter permease [K10547]
KTR40_05415: sugar ABC transporter permease [K10547]
KTR40_01730: sugar ABC transporter ATP-binding protein [K10548; EC 7.5.2.-]
KTR40_05420: sugar ABC transporter ATP-binding protein [K10548; EC 7.5.2.-]
KTR40_12685: ABC transporter ATP-binding protein [K10823]
KTR40_15125: metal ABC transporter substrate-binding protein [K11601]
KTR40_15115: metal ABC transporter permease [K11602]
KTR40_15120: metal ABC transporter ATP-binding protein [K11603; EC 7.2.2.5]
KTR40_12705: ABC transporter family substrate-binding protein [K13889]
KTR40_18350: ABC transporter family substrate-binding protein [K13889]
KTR40_18365: ABC transporter permease [K13890]
KTR40_18360: ABC transporter permease [K13891]
KTR40_18355: ABC transporter ATP-binding protein [K13892]
KTR40_00780: ABC transporter substrate-binding protein [K15553]
KTR40_13990: ABC transporter substrate-binding protein [K15553]
KTR40_13980: ABC transporter permease [K15554]
KTR40_13985: ABC transporter ATP-binding protein [K15555; EC 7.6.2.14]
KTR40_12700: ABC transporter substrate-binding protein [K15580]
KTR40_12695: ABC transporter permease [K15581]
KTR40_12690: ABC transporter permease [K15582]
KTR40_01390: sugar ABC transporter permease [K15772]
cydD (KTR40_07780): (GenBank) thiol reductant ABC exporter subunit CydD [K16014]
KTR40_09005: energy-coupling factor transporter transmembrane protein EcfT [K16783]
KTR40_09010: energy-coupling factor ABC transporter ATP-binding protein [K16784; EC 7.6.2.-]
KTR40_07905: energy-coupling factor transporter transmembrane protein EcfT [K16785]
KTR40_17605: energy-coupling factor transporter transmembrane protein EcfT [K16785]
KTR40_15110: ATP-binding cassette domain-containing protein [K18230]
KTR40_04245: ABC transporter ATP-binding protein/permease [K18887]
KTR40_08815: ABC transporter ATP-binding protein/permease [K18887]
KTR40_16440: ABC transporter ATP-binding protein/permease [K18887]
KTR40_04250: ABC transporter ATP-binding protein/permease [K18888]
KTR40_08820: ABC transporter ATP-binding protein/permease [K18888]
KTR40_16435: ABC transporter ATP-binding protein/permease [K18888]
KTR40_18055: iron chelate uptake ABC transporter family permease subunit [K23186]
KTR40_18050: iron chelate uptake ABC transporter family permease subunit [K23187]
KTR40_18045: ABC transporter ATP-binding protein [K23188; EC 7.2.2.17, 7.2.2.-]
KTR40_05575: ABC transporter permease [K23535]
KTR40_05580: ABC transporter permease [K23536]
KTR40_05570: ABC transporter ATP-binding protein [K23537]
KTR40_18060: iron-siderophore ABC transporter substrate-binding protein [K25286]

This pathway is ABC transporters - Pseudarthrobacter sp. L1SW.
KEGG pathway psls02010
Class: Environmental Information Processing > Membrane transport

The ATP-binding cassette (ABC) transporters form one of the largest known protein families, and are widespread in bacteria, archaea, and eukaryotes. They couple ATP hydrolysis to active transport of a wide variety of substrates such as ions, sugars, lipids, sterols, peptides, proteins, and drugs. The structure of a prokaryotic ABC transporter usually consists of three components; typically two integral membrane proteins each having six transmembrane segments, two peripheral proteins that bind and hydrolyze ATP, and a periplasmic (or lipoprotein) substrate-binding protein. Many of the genes for the three components form operons as in fact observed in many bacterial and archaeal genomes. On the other hand, in a typical eukaryotic ABC transporter, the membrane spanning protein and the ATP-binding protein are fused, forming a multi-domain protein with the membrane-spanning domain (MSD) and the nucleotide-binding domain (NBD).
